One subsystem of BiGGr 1412834_4, a genome-scale metabolic model of Escherichia coli FAP1 (genome 1412834.4): 52 reactions and 105 genes.
The model file names no subsystems; reactions are grouped by the subsystem or pathway that their identifiers have in BiGG, VMH, KEGG or MetaCyc, so a group may be only a fragment of its pathway.

1. glycerol-3-phosphate dehydrogenase (ubiquinone-8)
   sn-glycerol 3-phosphate(2-) + ubiquinone-8 -> glycerone phosphate(2-) + ubiquinol-8  (cytosol)
   Genes: (CKAPEBPO_02766 and CKAPEBPO_02765 and CKAPEBPO_02764) or CKAPEBPO_04012

2. gamma-butyrobetainyl-CoA: carnitine CoA transferase, EC 2.8.3.21
   gamma-butyrobetainyl-CoA(3-) + (R)-carnitine <-> (R)-carnitinyl-CoA(3-) + 4-(trimethylammonio)butanoate  (cytosol)
   Genes: CKAPEBPO_00556

3. crotonobetainyl-CoA: carnitine CoA transferase, EC 2.8.3.21
   (R)-carnitine + (E)-4-(trimethylammonio)but-2-enoyl-CoA(3-) <-> (R)-carnitinyl-CoA(3-) + (E)-4-(trimethylammonio)but-2-enoate  (cytosol)
   Genes: CKAPEBPO_00556

4. Carnityl-CoA dehydratse, EC 4.2.1.149
   (R)-carnitinyl-CoA(3-) <-> (E)-4-(trimethylammonio)but-2-enoyl-CoA(3-) + H2O  (cytosol)
   Genes: CKAPEBPO_00554

5. carnitine-CoA racemase, EC 5.1.1
   (R)-carnitinyl-CoA(3-) <-> (S)-carnitinyl-CoA(3-)  (cytosol)
   Genes: CKAPEBPO_00554

6. Crotonobetaine-CoA Ligase
   ATP(4-) + coenzyme A(4-) + (E)-4-(trimethylammonio)but-2-enoate -> ADP(3-) + (E)-4-(trimethylammonio)but-2-enoyl-CoA(3-) + phosphate  (cytosol)
   Genes: CKAPEBPO_00555

7. ATP synthase (four protons for one ATP) (periplasm), EC 3.6.3.14
   ADP(3-) [cytosol] + 4 hydron [periplasm] + phosphate [cytosol] <-> ATP(4-) [cytosol] + H2O [cytosol] + 3 hydron [cytosol]
   Genes: (CKAPEBPO_04356 and (CKAPEBPO_04348 and CKAPEBPO_04350 and CKAPEBPO_04352 and CKAPEBPO_04351 and CKAPEBPO_04349) and (CKAPEBPO_04355 and CKAPEBPO_04353 and CKAPEBPO_04354)) or ((CKAPEBPO_04348 and CKAPEBPO_04350 and CKAPEBPO_04352 and CKAPEBPO_04351 and CKAPEBPO_04349) and (CKAPEBPO_04355 and CKAPEBPO_04353 and CKAPEBPO_04354))

8. polyphosphate kinase
   ATP(4-) + diphosphate(3-) -> ADP(3-) + triphosphate(4-)  (cytosol)
   Genes: CKAPEBPO_03010

9. polyphosphate kinase
   ATP(4-) + phosphate -> ADP(3-) + diphosphate(3-)  (cytosol)
   Genes: CKAPEBPO_03010

10. D-Carnitine-CoA Ligase
   ATP(4-) + coenzyme A(4-) + (S)-carnitine -> ADP(3-) + (S)-carnitinyl-CoA(3-) + phosphate  (cytosol)
   Genes: CKAPEBPO_00555

11. Carnitine-CoA Ligase
   ATP(4-) + coenzyme A(4-) + (R)-carnitine -> ADP(3-) + (R)-carnitinyl-CoA(3-) + phosphate  (cytosol)
   Genes: CKAPEBPO_00557

12. NADH dehydrogenase (demethylmenaquinone-8 & 0 protons)
   2-demethylmenaquinone-8 + hydron + NADH(2-) -> 2-demethylmenaquinol-8 + NAD(1-)  (cytosol)
   Genes: CKAPEBPO_01634 or CKAPEBPO_01531 or CKAPEBPO_00564 or CKAPEBPO_04327

13. Trimethylamine N-oxide reductase (demethylmenaquinol 8)
   2-demethylmenaquinol-8 + hydron + trimethylamine N-oxide -> 2-demethylmenaquinone-8 + H2O + trimethylammonium  (cytosol)
   Genes: CKAPEBPO_01421 and CKAPEBPO_01422 and CKAPEBPO_01420

14. glycerol-3-phosphate dehydrogenase (demethylmenaquinone-8), EC 1.1.99.5
   2-demethylmenaquinone-8 + sn-glycerol 3-phosphate(2-) -> 2-demethylmenaquinol-8 + glycerone phosphate(2-)  (cytosol)
   Genes: CKAPEBPO_02766 and CKAPEBPO_02765 and CKAPEBPO_02764

15. Dimethyl sulfoxide reductase (Demethylmenaquinol 8)
   2-demethylmenaquinol-8 + dimethyl sulfoxide -> 2-demethylmenaquinone-8 + dimethyl sulfide + H2O  (cytosol)
   Genes: CKAPEBPO_01421 and CKAPEBPO_01422 and CKAPEBPO_01420

16. NADPH Quinone Reductase (2-Demethylmenaquinone-8)
   2-demethylmenaquinone-8 + hydron + NADPH(4-) -> 2-demethylmenaquinol-8 + NADP(3-)  (cytosol)
   Genes: CKAPEBPO_03641

17. Trimethylamine N-oxide reductase (demethylmenaquinol 8) (periplasm)
   2-demethylmenaquinol-8 [cytosol] + hydron [periplasm] + trimethylamine N-oxide [periplasm] -> 2-demethylmenaquinone-8 [cytosol] + H2O [periplasm] + trimethylammonium [periplasm]
   Genes: (CKAPEBPO_01524 and CKAPEBPO_01523) or (CKAPEBPO_02396 and CKAPEBPO_02397)

18. Hydrogenase (Demethylmenaquinone-8: 2 protons) (periplasm), EC 1.18.99.1
   2-demethylmenaquinone-8 [cytosol] + dihydrogen [cytosol] + 2 hydron [cytosol] -> 2-demethylmenaquinol-8 [cytosol] + 2 hydron [periplasm]
   Genes: (CKAPEBPO_01500 and CKAPEBPO_01501 and CKAPEBPO_01499) or (CKAPEBPO_03612 and CKAPEBPO_03615 and CKAPEBPO_03614 and CKAPEBPO_03613)

19. Dimethyl sulfoxide reductase (Demethylmenaquinol 8) (periplasm)
   2-demethylmenaquinol-8 [cytosol] + dimethyl sulfoxide [periplasm] -> 2-demethylmenaquinone-8 [cytosol] + dimethyl sulfide [periplasm] + H2O [periplasm]
   Genes: CKAPEBPO_02396 and CKAPEBPO_02397

20. NADH dehydrogenase (demethylmenaquinone-8 & 3 protons) (periplasm), EC 1.6.5.3
   2-demethylmenaquinone-8 [cytosol] + 4 hydron [cytosol] + NADH(2-) [cytosol] -> 2-demethylmenaquinol-8 [cytosol] + 3 hydron [periplasm] + NAD(1-) [cytosol]
   Genes: CKAPEBPO_02795 and CKAPEBPO_02793 and CKAPEBPO_02800 and CKAPEBPO_02798 and CKAPEBPO_02794 and CKAPEBPO_02804 and CKAPEBPO_02792 and CKAPEBPO_02803 and CKAPEBPO_02799 and CKAPEBPO_02797 and CKAPEBPO_02802 and CKAPEBPO_02796 and CKAPEBPO_02801

21. NAD(P) transhydrogenase (periplasm), EC 1.6.1.1
   2 hydron [periplasm] + NADH(2-) [cytosol] + NADP(3-) [cytosol] -> 2 hydron [cytosol] + NAD(1-) [cytosol] + NADPH(4-) [cytosol]
   Genes: CKAPEBPO_02100 and CKAPEBPO_02101

22. NADH dehydrogenase (menaquinone-8 & 0 protons)
   hydron + menaquinone-8 + NADH(2-) -> menaquinol-8 + NAD(1-)  (cytosol)
   Genes: CKAPEBPO_01634 or CKAPEBPO_04327 or CKAPEBPO_00564 or CKAPEBPO_01531

23. Dimethyl sulfoxide reductase (Menaquinol 8)
   dimethyl sulfoxide + menaquinol-8 -> dimethyl sulfide + H2O + menaquinone-8  (cytosol)
   Genes: (CKAPEBPO_02086 and CKAPEBPO_02087 and CKAPEBPO_02085 and CKAPEBPO_02084) or (CKAPEBPO_01421 and CKAPEBPO_01422 and CKAPEBPO_01420)

24. glycerol-3-phosphate dehydrogenase (menaquinone-8)
   sn-glycerol 3-phosphate(2-) + menaquinone-8 -> glycerone phosphate(2-) + menaquinol-8  (cytosol)
   Genes: CKAPEBPO_02766 and CKAPEBPO_02765 and CKAPEBPO_02764

25. Trimethylamine N-oxide reductase (menaquinol 8)
   hydron + menaquinol-8 + trimethylamine N-oxide -> H2O + menaquinone-8 + trimethylammonium  (cytosol)
   Genes: (CKAPEBPO_01421 and CKAPEBPO_01422 and CKAPEBPO_01420) or (CKAPEBPO_02086 and CKAPEBPO_02087 and CKAPEBPO_02085 and CKAPEBPO_02084)

26. Hydrogenase (menaquinone8: 2 protons) (periplasm)
   dihydrogen [cytosol] + 2 hydron [cytosol] + menaquinone-8 [cytosol] -> 2 hydron [periplasm] + menaquinol-8 [cytosol]
   Genes: (CKAPEBPO_01500 and CKAPEBPO_01501 and CKAPEBPO_01499) or (CKAPEBPO_03612 and CKAPEBPO_03615 and CKAPEBPO_03614 and CKAPEBPO_03613)

27. Trimethylamine N-oxide reductase (menaquinol 8) (periplasm)
   hydron [periplasm] + menaquinol-8 [cytosol] + trimethylamine N-oxide [periplasm] -> H2O [periplasm] + menaquinone-8 [cytosol] + trimethylammonium [periplasm]
   Genes: (CKAPEBPO_01524 and CKAPEBPO_01523) or (CKAPEBPO_02396 and CKAPEBPO_02397)

28. L-Lactate dehydrogenase (menaquinone), EC 1.1.2.3
   (S)-lactate + menaquinone-8 -> menaquinol-8 + pyruvate  (cytosol)
   Genes: (CKAPEBPO_00795 and CKAPEBPO_00797 and CKAPEBPO_00796) or CKAPEBPO_04218

29. Nitrate reductase (Menaquinol-8) (periplasm)
   2 hydron [cytosol] + menaquinol-8 [cytosol] + nitrate [cytosol] -> H2O [cytosol] + 2 hydron [periplasm] + menaquinone-8 [cytosol] + nitrite [cytosol]
   Genes: (CKAPEBPO_01984 and CKAPEBPO_01985 and CKAPEBPO_01983 and CKAPEBPO_01982) or (CKAPEBPO_01731 and CKAPEBPO_01734 and CKAPEBPO_01733 and CKAPEBPO_01732)

30. NADPH Quinone Reductase (Menaquinone-8)
   hydron + menaquinone-8 + NADPH(4-) -> menaquinol-8 + NADP(3-)  (cytosol)
   Genes: CKAPEBPO_03641

31. Dimethyl sulfoxide reductase (Menaquinol 8) (periplasm)
   dimethyl sulfoxide [periplasm] + menaquinol-8 [cytosol] -> dimethyl sulfide [periplasm] + H2O [periplasm] + menaquinone-8 [cytosol]
   Genes: CKAPEBPO_02396 and CKAPEBPO_02397

32. NADH dehydrogenase (menaquinone-8 & 3 protons) (periplasm), EC 1.6.5.3
   4 hydron [cytosol] + menaquinone-8 [cytosol] + NADH(2-) [cytosol] -> 3 hydron [periplasm] + menaquinol-8 [cytosol] + NAD(1-) [cytosol]
   Genes: CKAPEBPO_02795 and CKAPEBPO_02793 and CKAPEBPO_02800 and CKAPEBPO_02798 and CKAPEBPO_02794 and CKAPEBPO_02804 and CKAPEBPO_02792 and CKAPEBPO_02803 and CKAPEBPO_02799 and CKAPEBPO_02797 and CKAPEBPO_02802 and CKAPEBPO_02796 and CKAPEBPO_02801

33. cytochrome oxidase bd (menaquinol-8: 2 protons) (periplasm)
   2 hydron [cytosol] + menaquinol-8 [cytosol] + 0.5 dioxygen [cytosol] -> H2O [cytosol] + 2 hydron [periplasm] + menaquinone-8 [cytosol]
   Genes: CKAPEBPO_01505 and CKAPEBPO_01506

34. Formate Dehydrogenase (menaquinone-8) (periplasm)
   formate [periplasm] + 2 hydron [cytosol] + menaquinone-8 [cytosol] -> CO2 [periplasm] + hydron [periplasm] + menaquinol-8 [cytosol]
   Genes: (CKAPEBPO_01990 and CKAPEBPO_01993 and CKAPEBPO_01992) or (CKAPEBPO_04517 and CKAPEBPO_04519 and CKAPEBPO_04516)

35. quinol monooxygenase (menaquinol 8)
   menaquinol-8 + 2 dioxygen -> 2 hydron + menaquinone-8 + 2 superoxide  (cytosol)
   Genes: CKAPEBPO_03642

36. Thioredoxin reductase (NADPH)
   Oxidized thioredoxin + hydron + NADPH(4-) -> Reduced thioredoxin + NADP(3-)  (cytosol)
   Genes: (CKAPEBPO_01414 and CKAPEBPO_04394) or (CKAPEBPO_03094 and CKAPEBPO_01414)

37. nitrite Reductase (NADH), EC 1.7.1.15, 1.7.1.4
   5 hydron + 3 NADH(2-) + nitrite -> 2 H2O + 3 NAD(1-) + ammonium  (cytosol)
   Genes: CKAPEBPO_03959 and CKAPEBPO_03958

38. NAD transhydrogenase, EC 1.6.1.1, 1.6.1.2, 1.6.1.3
   NAD(1-) + NADPH(4-) -> NADH(2-) + NADP(3-)  (cytosol)
   Genes: CKAPEBPO_04636

39. NADH dehydrogenase (ubiquinone-8 )
   hydron + NADH(2-) + ubiquinone-8 -> NAD(1-) + ubiquinol-8  (cytosol)
   Genes: CKAPEBPO_01634 or CKAPEBPO_00564 or CKAPEBPO_04327 or CKAPEBPO_01531

40. NADH dehydrogenase (ubiquinone-8 & 3 protons) (periplasm), EC 1.6.5.3
   4 hydron [cytosol] + NADH(2-) [cytosol] + ubiquinone-8 [cytosol] -> 3 hydron [periplasm] + NAD(1-) [cytosol] + ubiquinol-8 [cytosol]
   Genes: CKAPEBPO_03394

41. cytochrome oxidase bd (ubiquinol-8: 2 protons) (periplasm)
   2 hydron [cytosol] + 0.5 dioxygen [cytosol] + ubiquinol-8 [cytosol] -> H2O [cytosol] + 2 hydron [periplasm] + ubiquinone-8 [cytosol]
   Genes: (CKAPEBPO_01505 and CKAPEBPO_01506) or (CKAPEBPO_01207 and CKAPEBPO_01206 and CKAPEBPO_01208)

42. NADPH Quinone Reductase (Ubiquinone-8)
   hydron + NADPH(4-) + ubiquinone-8 -> NADP(3-) + ubiquinol-8  (cytosol)
   Genes: CKAPEBPO_03641

43. Nitrate reductase (Ubiquinol-8) (periplasm)
   2 hydron [cytosol] + nitrate [cytosol] + ubiquinol-8 [cytosol] -> H2O [cytosol] + 2 hydron [periplasm] + nitrite [cytosol] + ubiquinone-8 [cytosol]
   Genes: (CKAPEBPO_01984 and CKAPEBPO_01985 and CKAPEBPO_01983 and CKAPEBPO_01982) or (CKAPEBPO_01731 and CKAPEBPO_01734 and CKAPEBPO_01733 and CKAPEBPO_01732)

44. hydrogenase (ubiquinone-8: 2 protons) (periplasm)
   dihydrogen [cytosol] + 2 hydron [cytosol] + ubiquinone-8 [cytosol] -> 2 hydron [periplasm] + ubiquinol-8 [cytosol]
   Genes: (CKAPEBPO_01500 and CKAPEBPO_01501 and CKAPEBPO_01499) or (CKAPEBPO_03612 and CKAPEBPO_03615 and CKAPEBPO_03614 and CKAPEBPO_03613) or (CKAPEBPO_03238 and CKAPEBPO_03239 and CKAPEBPO_03240 and CKAPEBPO_03236 and CKAPEBPO_03237 and CKAPEBPO_03235)

45. cytochrome oxidase bo3 (ubiquinol-8: 4 protons) (periplasm)
   4 hydron [cytosol] + 0.5 dioxygen [cytosol] + ubiquinol-8 [cytosol] -> H2O [cytosol] + 4 hydron [periplasm] + ubiquinone-8 [cytosol]
   Genes: CKAPEBPO_00920 and CKAPEBPO_00919 and CKAPEBPO_00917 and CKAPEBPO_00918

46. formate dehydrogenase (quinone-8) (periplasm)
   formate [periplasm] + 2 hydron [cytosol] + ubiquinone-8 [cytosol] -> CO2 [periplasm] + hydron [periplasm] + ubiquinol-8 [cytosol]
   Genes: (CKAPEBPO_04517 and CKAPEBPO_04519 and CKAPEBPO_04516) or (CKAPEBPO_01990 and CKAPEBPO_01993 and CKAPEBPO_01992)

47. pyruvate oxidase
   H2O + pyruvate + ubiquinone-8 -> acetate + CO2 + ubiquinol-8  (cytosol)
   Genes: CKAPEBPO_01397

48. Glucose dehydrogenase (ubiquinone-8 as acceptor) (periplasm)
   D-glucopyranose [periplasm] + H2O [periplasm] + ubiquinone-8 [cytosol] -> D-gluconate [periplasm] + hydron [periplasm] + ubiquinol-8 [cytosol]
   Genes: CKAPEBPO_00637 or CKAPEBPO_01363

49. L-Lactate dehydrogenase (ubiquinone), EC 1.1.2.3
   (S)-lactate + ubiquinone-8 -> pyruvate + ubiquinol-8  (cytosol)
   Genes: (CKAPEBPO_00797 and CKAPEBPO_00795 and CKAPEBPO_00796) or CKAPEBPO_04218

50. D-lactate dehydrogenase
   (R)-lactate + ubiquinone-8 -> pyruvate + ubiquinol-8  (cytosol)
   Genes: CKAPEBPO_02657

51. quinol monooxygenase (Ubiquinol-8)
   2 dioxygen + ubiquinol-8 -> 2 hydron + 2 superoxide + ubiquinone-8  (cytosol)
   Genes: CKAPEBPO_03642

52. succinate dehydrogenase (irreversible)
   ubiquinone-8 + succinate(2-) -> fumarate(2-) + ubiquinol-8  (cytosol)
   Genes: CKAPEBPO_01195 and CKAPEBPO_01196 and CKAPEBPO_01197 and CKAPEBPO_01198

Subsystem: Oxidative Phosphorylation